Pathway: Metabolic pathways - Amphimedon queenslandica (sponge) (part 6 of 8)
KEGG pathway aqu01100
Organism: Amphimedon queenslandica (sponge) (Eukaryotes > Animals > other Metazoa > Poriferans)
Genes are placed on KEGG's reference pathway by orthology. The organism may not use every step.

## Further reactions
  ATP <=> 3',5'-Cyclic AMP. ATP <=> 3',5'-Cyclic AMP + Diphosphate (R00089, EC 4.6.1.1). Catalysed by adenylate cyclase 2: 100636322, 100636336; adenylate cyclase 8: 100637659; adenylate cyclase 9: 100641421; adenylate cyclase 10: 100636693.
  3',5'-Cyclic AMP <=> AMP. 3',5'-Cyclic AMP + H2O <=> AMP (R00191, EC 3.1.4.17, 3.1.4.53). Catalysed by cAMP-specific phosphodiesterase 4: 100639323; calcium/calmodulin-dependent 3',5'-cyclic nucleotide phosphodiesterase: 100631409; cGMP-dependent 3',5'-cyclic phosphodiesterase: 100638945; high affinity cAMP-specific and IBMX-insensitive 3',5'-cyclic phosphodiesterase 8: 100632573; cGMP-inhibited 3',5'-cyclic phosphodiesterase A: 100631687.
  dATP <=> dADP. dATP + Pyruvate <=> dADP + Phosphoenolpyruvate (R01138, EC 2.7.1.40). Catalysed by pyruvate kinase: 100632648, 100633847, 100639129.
  dADP <=> dAMP. ATP + dAMP <=> ADP + dADP (R01547, EC 2.7.4.3). Catalysed by adenylate kinase: 100635347, 100642136, 109585156; adenylate kinase: 100633489, 100637509; adenylate/nucleoside-diphosphate kinase: 100634767.
  dAMP <=> Deoxyadenosine. dAMP + H2O <=> Deoxyadenosine + Orthophosphate (R02088, EC 3.1.3.5, 3.1.3.89). Catalysed by 5'-nucleotidase: 100632230, 100637977, 100642075; 5'-deoxynucleotidase: 100631788.
  Deoxyadenosine <=> Deoxyinosine. Deoxyadenosine + H2O <=> Deoxyinosine + Ammonia (R02556, EC 3.5.4.4). Catalysed by adenosine deaminase: 100634558.
  Deoxyadenosine <=> Adenine. Deoxyadenosine + Orthophosphate <=> Adenine + 2-Deoxy-D-ribose 1-phosphate (R02557, EC 2.4.2.1). Catalysed by purine-nucleoside phosphorylase: 100635928, 100636351, 100641067, 109580769.
  dAMP <=> Deoxyadenosine. ATP + Deoxyadenosine <=> ADP + dAMP (R02089, EC 2.7.1.76). Catalysed by deoxycitidine/deoxyadenosine/deoxyguanosine kinase: 100634027; deoxyadenosine/deoxycytidine kinase: 100636879, 100641153.
  Sulfite <=> Sulfate. Sulfite + Oxygen + H2O <=> Sulfate + Hydrogen peroxide (R00533, EC 1.8.3.1). Catalysed by sulfite oxidase: 100638169.
  Hydrogen sulfide <=> S-Sulfanylglutathione. Hydrogen sulfide + Glutathione + Quinone <=> S-Sulfanylglutathione + Hydroquinone (R11929, EC 1.8.5.8). Catalysed by eukaryotic sulfide quinone oxidoreductase: 100642085.
  Cob(I)yrinate a,c diamide <=> Adenosyl cobyrinate a,c diamide. Cob(I)yrinate a,c diamide + ATP <=> Adenosyl cobyrinate a,c diamide + Triphosphate (R05220, EC 2.5.1.17). Catalysed by cob(I)alamin adenosyltransferase: 100634653, 100638517.
  1-(5'-Phosphoribosyl)-5-amino-4-imidazolecarboxamide <=> 5-Amino-4-imidazolecarboxyamide. 1-(5'-Phosphoribosyl)-5-amino-4-imidazolecarboxamide + Diphosphate <=> 5-Amino-4-imidazolecarboxyamide + 5-Phospho-alpha-D-ribose 1-diphosphate (R04378, EC 2.4.2.7). Catalysed by adenine phosphoribosyltransferase: 100637956, 109586792.
  Hypoxanthine <=> Deoxyinosine. Deoxyinosine + Orthophosphate <=> Hypoxanthine + 2-Deoxy-D-ribose 1-phosphate (R02748, EC 2.4.2.1). Catalysed by purine-nucleoside phosphorylase: 100635928, 100636351, 100641067, 109580769.
  IMP <=> Hypoxanthine. IMP + Diphosphate <=> Hypoxanthine + 5-Phospho-alpha-D-ribose 1-diphosphate (R01132, EC 2.4.2.8). Catalysed by hypoxanthine phosphoribosyltransferase: 100637368.
  IMP <=> GMP. IMP + Ammonia + NADP+ <=> GMP + NADPH + H+ (R01134, EC 1.7.1.7). Catalysed by GMP reductase: 100635295.
  Dimethylallyl diphosphate <=> tRNA containing 6-isopentenyladenosine. Dimethylallyl diphosphate + tRNA adenine <=> Diphosphate + tRNA containing 6-isopentenyladenosine (R01122, EC 2.5.1.75). Catalysed by tRNA dimethylallyltransferase: 105312673.
  3-Methyl-2-oxobutanoic acid <=> [Dihydrolipoyllysine-residue (2-methylpropanoyl)transferase] S-(2-methylpropanoyl)dihydrolipoyllysine. 3-Methyl-2-oxobutanoic acid + Enzyme N6-(lipoyl)lysine <=> [Dihydrolipoyllysine-residue (2-methylpropanoyl)transferase] S-(2-methylpropanoyl)dihydrolipoyllysine + CO2 (R01701, EC 1.2.4.4). Catalysed by 2-oxoisovalerate dehydrogenase E1 component subunit alpha: 100633338.
  2-Oxobutanoate <=> 2-(alpha-Hydroxypropyl)thiamine diphosphate. 2-Oxobutanoate + Thiamin diphosphate <=> 2-(alpha-Hydroxypropyl)thiamine diphosphate + CO2 (R10996, EC 1.2.4.4). Catalysed by 2-oxoisovalerate dehydrogenase E1 component subunit alpha: 100633338.
  2-(alpha-Hydroxypropyl)thiamine diphosphate <=> Enzyme N6-(S-propyldihydrolipoyl)lysine. 2-(alpha-Hydroxypropyl)thiamine diphosphate + Enzyme N6-(lipoyl)lysine <=> Enzyme N6-(S-propyldihydrolipoyl)lysine + Thiamin diphosphate (R10997, EC 1.2.4.4). Catalysed by 2-oxoisovalerate dehydrogenase E1 component subunit alpha: 100633338.
  (S)-3-Methyl-2-oxopentanoic acid <=> [Dihydrolipoyllysine-residue (2-methylpropanoyl)transferase] S-(2-methylbutanoyl)dihydrolipoyllysine. (S)-3-Methyl-2-oxopentanoic acid + Enzyme N6-(lipoyl)lysine <=> [Dihydrolipoyllysine-residue (2-methylpropanoyl)transferase] S-(2-methylbutanoyl)dihydrolipoyllysine + CO2 (R04225, EC 1.2.4.4). Catalysed by 2-oxoisovalerate dehydrogenase E1 component subunit alpha: 100633338.
  (S)-2-Methylbutanoyl-CoA <=> [Dihydrolipoyllysine-residue (2-methylpropanoyl)transferase] S-(2-methylbutanoyl)dihydrolipoyllysine. (S)-2-Methylbutanoyl-CoA + Enzyme N6-(dihydrolipoyl)lysine <=> CoA + [Dihydrolipoyllysine-residue (2-methylpropanoyl)transferase] S-(2-methylbutanoyl)dihydrolipoyllysine (R03174, EC 2.3.1.168). Catalysed by 2-oxoisovalerate dehydrogenase E2 component (dihydrolipoyl transacylase): 105313169.
  alpha-D-Glucose <=> D-Fructose (R00878, EC 5.3.1.5). Catalysed by xylose isomerase: 100632370.
  D-Fructose <=> D-Fructose 6-phosphate. ATP + D-Fructose <=> ADP + D-Fructose 6-phosphate (R00760, EC 2.7.1.1). Catalysed by hexokinase: 100639704.
  D-Fructose <=> D-Fructose 1-phosphate. ATP + D-Fructose <=> ADP + D-Fructose 1-phosphate (R00866, EC 2.7.1.3). Catalysed by ketohexokinase: 100637048.
  D-Fructose 1-phosphate <=> Glycerone phosphate. D-Fructose 1-phosphate <=> Glycerone phosphate + D-Glyceraldehyde (R02568, EC 4.1.2.13). Catalysed by fructose-bisphosphate aldolase, class I: 100631718, 100640992.
  alpha-D-Glucose <=> beta-D-Glucose (R01602, EC 5.1.3.3). Catalysed by aldose 1-epimerase: 100638723.
  beta-D-Glucose <=> beta-D-Glucose 6-phosphate. ATP + beta-D-Glucose <=> ADP + beta-D-Glucose 6-phosphate (R01600, EC 2.7.1.1). Catalysed by hexokinase: 100639704.
  beta-D-Glucose <=> beta-D-Glucose 6-phosphate. beta-D-Glucose + ADP <=> beta-D-Glucose 6-phosphate + AMP (R09086, EC 2.7.1.147). Catalysed by ADP-dependent glucokinase: 100635428, 100640936.
  (Man)1 (Ser/Thr)1 <=> (GlcNAc)1 (Man)1 (Ser/Thr)1. UDP-N-acetyl-D-glucosamine + G13027 <=> UDP + G13026 (R07619, EC 2.4.1.-). Catalysed by beta-1,2-N-acetylglucosaminyltransferase: 100642076.
  CMP <=> Cytidine. CMP + H2O <=> Cytidine + Orthophosphate (R00511, EC 3.1.3.5, 3.1.3.91). Catalysed by 5'-nucleotidase: 100632230, 100637977, 100642075; 7-methylguanosine nucleotidase: 105313957.
  Cytidine <=> Uridine. Cytidine + H2O <=> Uridine + Ammonia (R01878, EC 3.5.4.5). Catalysed by cytidine deaminase: 100635850.
  Malonate <=> Malonyl-CoA. ATP + Malonate + CoA <=> AMP + Diphosphate + Malonyl-CoA (R12300, EC 6.2.1.76, 6.2.1.-). Catalysed by malonyl-CoA/methylmalonyl-CoA synthetase: 100638565, 105315690.
  Uracil <=> Pseudouridine 5'-phosphate. Uracil + D-Ribose 5-phosphate <=> Pseudouridine 5'-phosphate + H2O (R01055, EC 4.2.1.70). Catalysed by pseudouridylate synthase / pseudouridine kinase: 100636487.
  CMP <=> Cytidine. ATP + Cytidine <=> ADP + CMP (R00513, EC 2.7.1.48). Catalysed by uridine kinase: 100632255, 100635931.
  CMP <=> Cytidine. UTP + Cytidine <=> UDP + CMP (R00516). Catalysed by uridine kinase: 100632255, 100635931.
  CMP <=> Cytidine. GTP + Cytidine <=> GDP + CMP (R00517, EC 2.7.1.48). Catalysed by uridine kinase: 100632255, 100635931.
  CMP <=> Cytidine. dATP + Cytidine <=> dADP + CMP (R01548). Catalysed by uridine kinase: 100632255, 100635931.
  CMP <=> Cytidine. dGTP + Cytidine <=> dGDP + CMP (R02091). Catalysed by uridine kinase: 100632255, 100635931.
  CMP <=> Cytidine. dCTP + Cytidine <=> dCDP + CMP (R02371). Catalysed by uridine kinase: 100632255, 100635931.
  CMP <=> Cytidine. dUTP + Cytidine <=> dUDP + CMP (R02372). Catalysed by uridine kinase: 100632255, 100635931.
  CTP <=> CDP. CTP + H2O <=> CDP + Orthophosphate (R00569, EC 3.6.1.5). Catalysed by apyrase: 100640703, 105313493.
  CDP <=> CMP. ATP + CMP <=> ADP + CDP (R00512, EC 2.7.4.14). Catalysed by UMP-CMP kinase: 100640424.
  CDP <=> CMP. CDP + H2O <=> CMP + Orthophosphate (R00514, EC 3.6.1.5). Catalysed by apyrase: 100640703, 105313493.
  dCTP <=> dCMP. dCTP + H2O <=> dCMP + Diphosphate (R01668, EC 3.6.1.12). Catalysed by dCTP diphosphatase: 100641006, 100641260.
  UTP <=> UDP. UTP + H2O <=> UDP + Orthophosphate (R00159, EC 3.6.1.5). Catalysed by apyrase: 100640703, 105313493.
  dUDP <=> dUMP. ATP + dUMP <=> ADP + dUDP (R02098, EC 2.7.4.9). Catalysed by dTMP kinase: 105314767.
  dUMP <=> dCMP. dCMP + H2O <=> dUMP + Ammonia (R01663, EC 3.5.4.12). Catalysed by dCMP deaminase: 100633670, 100635558, 100639683, 109581041, 109587438, 109588298.
  (S)-2,3,4,5-Tetrahydropyridine-2-carboxylate <=> L-Pipecolate. L-Pipecolate + Oxygen <=> (S)-2,3,4,5-Tetrahydropyridine-2-carboxylate + Hydrogen peroxide (R02204, EC 1.5.3.7). Catalysed by sarcosine oxidase / L-pipecolate oxidase: 100633263.
  L-Serine <=> D-Serine (R00589, EC 5.1.1.18). Catalysed by serine racemase: 100633547.
  L-Serine <=> Dehydroalanine. L-Serine <=> Dehydroalanine + H2O (R00590, EC 4.3.1.17). Catalysed by L-serine/L-threonine ammonia-lyase: 100634528.
  L-Serine <=> L-Cysteine. L-Serine + Hydrogen sulfide <=> L-Cysteine + H2O (R00891, EC 4.2.1.22). Catalysed by cystathionine beta-synthase: 100634898, 100635325.
  L-Serine <=> 5,10-Methylenetetrahydromethanopterin. L-Serine + 5,6,7,8-Tetrahydromethanopterin <=> 5,10-Methylenetetrahydromethanopterin + Glycine + H2O (R09099, EC 2.1.2.1). Catalysed by glycine hydroxymethyltransferase: 100632545.
  UDP-N-acetyl-alpha-D-glucosamine <=> Chitin. UDP-N-acetyl-alpha-D-glucosamine + Chitin <=> UDP + Chitin (R02335, EC 2.4.1.16). Catalysed by chitin synthase: 100638230, 100638358, 100641628.
  Chitin <=> N-Acetyl-D-glucosamine. Chitin + H2O <=> N-Acetyl-D-glucosamine + Chitin (R01206, EC 3.2.1.14). Catalysed by chitinase: 105312080.
  N-Acetyl-D-glucosamine <=> N-Acetyl-D-mannosamine (R01207, EC 5.1.3.8). Catalysed by N-acylglucosamine 2-epimerase: 100631532.
  Chitin <=> Chitobiose. Chitin + H2O <=> Chitobiose + Chitin (R02334, EC 3.2.1.14). Catalysed by chitinase: 105312080.
  Chitobiose <=> N-Acetyl-D-glucosamine. Chitobiose + H2O <=> 2 N-Acetyl-D-glucosamine (R00022, EC 3.2.1.52). Catalysed by hexosaminidase: 100631681, 100640844, 100641092.
  Uroporphyrinogen I <=> Coproporphyrinogen I. Uroporphyrinogen I <=> Coproporphyrinogen I + 4 CO2 (R04972, EC 4.1.1.37). Catalysed by uroporphyrinogen decarboxylase: 100641727.
  Heme <=> Cytochrome c. Cytochrome c <=> Apocytochrome c + Heme (R02480, EC 4.4.1.17). Catalysed by cytochrome c heme-lyase: 100632281.
  Heme <=> Heme O. Heme + H2O + trans,trans-Farnesyl diphosphate <=> Heme O + Diphosphate (R07411, EC 2.5.1.141). Catalysed by heme o synthase: 105312889.
  Heme O <=> Heme A. Heme O + H2O + 2 Acceptor <=> Heme A + 2 Reduced acceptor (R07412, EC 1.17.99.9). Catalysed by heme a synthase: 100632751.
  L-Proline <=> Hydroxyproline. L-Proline + 2-Oxoglutarate + Oxygen <=> Hydroxyproline + Succinate + CO2 (R01252, EC 1.14.11.2). Catalysed by prolyl 4-hydroxylase: 100634548.
  Hydroxyproline <=> L-1-Pyrroline-3-hydroxy-5-carboxylate. Hydroxyproline + NAD+ <=> L-1-Pyrroline-3-hydroxy-5-carboxylate + NADH + H+ (R03291, EC 1.5.1.2). Catalysed by pyrroline-5-carboxylate reductase: 100633348, 100633677, 105315961, 105316068.
  Hydroxyproline <=> L-1-Pyrroline-3-hydroxy-5-carboxylate. Hydroxyproline + NADP+ <=> L-1-Pyrroline-3-hydroxy-5-carboxylate + NADPH + H+ (R03293, EC 1.5.1.2). Catalysed by pyrroline-5-carboxylate reductase: 100633348, 100633677, 105315961, 105316068.
  alpha-D-Ribose 1-phosphate <=> D-Ribose 5-phosphate (R01057, EC 5.4.2.2, 5.4.2.7). Catalysed by phosphoglucomutase / phosphopentomutase: 100634538, 100639257.
  UMP <=> Uridine. UMP + H2O <=> Uridine + Orthophosphate (R00963, EC 3.1.3.5). Catalysed by 5'-nucleotidase: 100632230, 100637977, 100642075.
  UMP <=> Uridine. UTP + Uridine <=> UDP + UMP (R00967). Catalysed by uridine kinase: 100632255, 100635931.
  UMP <=> Uridine. GTP + Uridine <=> GDP + UMP (R00968, EC 2.7.1.48). Catalysed by uridine kinase: 100632255, 100635931.
  UMP <=> Uridine. ITP + Uridine <=> IDP + UMP (R00970). Catalysed by uridine kinase: 100632255, 100635931.
  UMP <=> Uridine. dGTP + Uridine <=> dGDP + UMP (R01880). Catalysed by uridine kinase: 100632255, 100635931.
  UMP <=> Uridine. dTTP + Uridine <=> dTDP + UMP (R02097). Catalysed by uridine kinase: 100632255, 100635931.
  UMP <=> Uridine. dCTP + Uridine <=> dCDP + UMP (R02327). Catalysed by uridine kinase: 100632255, 100635931.
  UMP <=> Uridine. dUTP + Uridine <=> dUDP + UMP (R02332). Catalysed by uridine kinase: 100632255, 100635931.
  Riboflavin <=> FMN. FMN + H2O <=> Riboflavin + Orthophosphate (R00548, EC 3.1.3.2). Catalysed by tartrate-resistant acid phosphatase type 5: 100636279; low molecular weight phosphotyrosine protein phosphatase: 100635915; lysosomal acid phosphatase: 100635009, 105313542.
  Thiamin diphosphate <=> Thiamin monophosphate. Thiamin diphosphate + H2O <=> Thiamin monophosphate + Orthophosphate (R00615, EC 3.6.1.15). Catalysed by nucleoside-triphosphatase: 100636451.
  Thiamin diphosphate <=> Thiamin triphosphate. Thiamin diphosphate + ADP <=> Thiamin triphosphate + AMP (R11319, EC 2.7.4.3). Catalysed by adenylate kinase: 100635347, 100642136, 109585156.
  1-Phosphatidyl-D-myo-inositol <=> Inositol 1-phosphate. 1-Phosphatidyl-D-myo-inositol + H2O <=> Inositol 1-phosphate + 1,2-Diacyl-sn-glycerol (R03332, EC 3.1.4.11). Catalysed by phosphatidylinositol phospholipase C, gamma-1: 100633163; phosphatidylinositol phospholipase C, beta: 100641378; phosphatidylinositol phospholipase C, eta: 100640663.
  Inositol 1-phosphate <=> myo-Inositol. Inositol 1-phosphate + H2O <=> myo-Inositol + Orthophosphate (R01185, EC 3.1.3.25). Catalysed by myo-inositol-1(or 4)-monophosphatase: 100636643.
  myo-Inositol <=> 2,4,6/3,5-Pentahydroxycyclohexanone. myo-Inositol + NAD+ <=> 2,4,6/3,5-Pentahydroxycyclohexanone + NADH + H+ (R01183, EC 1.1.1.18). Catalysed by myo-inositol 2-dehydrogenase / D-chiro-inositol 1-dehydrogenase: 100636867, 100636994.
  myo-Inositol + CDP-diacylglycerol <=> 1-Phosphatidyl-D-myo-inositol. CDP-diacylglycerol + myo-Inositol <=> CMP + 1-Phosphatidyl-D-myo-inositol (R01802, EC 2.7.8.11). Catalysed by CDP-diacylglycerol--inositol 3-phosphatidyltransferase: 100636019.
  1-Phosphatidyl-D-myo-inositol <=> 1-Phosphatidyl-1D-myo-inositol 3-phosphate. ATP + 1-Phosphatidyl-D-myo-inositol <=> ADP + 1-Phosphatidyl-1D-myo-inositol 3-phosphate (R03362, EC 2.7.1.137, 2.7.1.154). Catalysed by phosphatidylinositol 3-kinase: 100636775, 105316485; phosphatidylinositol-4-phosphate 3-kinase: 100639364.
  1-Phosphatidyl-D-myo-inositol <=> 1-Phosphatidyl-1D-myo-inositol 3-phosphate. 1-Phosphatidyl-1D-myo-inositol 3-phosphate + H2O <=> 1-Phosphatidyl-D-myo-inositol + Orthophosphate (R03363, EC 3.1.3.67). Catalysed by phosphatidylinositol-3,4,5-trisphosphate 3-phosphatase and dual-specificity protein phosphatase PTEN: 100640061.
  1-Phosphatidyl-D-myo-inositol <=> 1-Phosphatidyl-1D-myo-inositol 4-phosphate. 1-Phosphatidyl-1D-myo-inositol 4-phosphate + H2O <=> 1-Phosphatidyl-D-myo-inositol + Orthophosphate (R11680, EC 3.1.3.-). Catalysed by phosphatidylinositol 4-phosphatase: 109586149; phosphatidylinositol 4-phosphatase: 100634330.
  1-Phosphatidyl-1D-myo-inositol 4-phosphate <=> 1-Phosphatidyl-D-myo-inositol 4,5-bisphosphate. 1-Phosphatidyl-D-myo-inositol 4,5-bisphosphate + H2O <=> 1-Phosphatidyl-1D-myo-inositol 4-phosphate + Orthophosphate (R04404, EC 3.1.3.36). Catalysed by inositol polyphosphate 5-phosphatase INPP5B/F: 100633482, 100634871, 109586818; inositol polyphosphate 5-phosphatase INPP5E: 100637624; synaptojanin: 100638418.
  1-Phosphatidyl-1D-myo-inositol 4-phosphate <=> 1-Phosphatidyl-1D-myo-inositol 3,4-bisphosphate. ATP + 1-Phosphatidyl-1D-myo-inositol 4-phosphate <=> ADP + 1-Phosphatidyl-1D-myo-inositol 3,4-bisphosphate (R05795, EC 2.7.1.154). Catalysed by phosphatidylinositol-4-phosphate 3-kinase: 100639364.
  (GlcN)1 (Ino(acyl)-P)1 (Man)4 (EtN)1 (P)1 <=> (GlcN)1 (Ino(acyl)-P)1 (Man)4 (EtN)2 (P)2. Phosphatidylethanolamine + G00140 <=> 1,2-Diacyl-sn-glycerol + G00141 (R05923, EC 2.7.-.-). Catalysed by GPI ethanolamine phosphate transferase 2/3 subunit F: 105316581; GPI ethanolamine phosphate transferase 3 subunit O: 100633835.
  (GlcN)1 (Ino(acyl)-P)1 (Man)4 (EtN)2 (P)2 <=> (GlcN)1 (Ino(acyl)-P)1 (Man)4 (EtN)3 (P)3. Phosphatidylethanolamine + G00141 <=> 1,2-Diacyl-sn-glycerol + G00151 (R05924, EC 2.7.-.-). Catalysed by GPI ethanolamine phosphate transferase 2/3 subunit F: 105316581.
  2-Polyprenyl-6-methoxyphenol <=> 2-Polyprenyl-6-methoxy-1,4-benzoquinone. 2-Polyprenyl-6-methoxyphenol + Oxygen <=> 2-Polyprenyl-6-methoxy-1,4-benzoquinone + H2O (R08773, EC 1.14.13.-). Catalysed by 4-hydroxy-3-polyprenylbenzoate 5-hydroxylase / 2-methoxy-6-polyprenylphenol 4-hydroxylase: 100634129.
  2-Polyprenyl-6-methoxy-1,4-benzoquinone <=> 2-Polyprenyl-3-methyl-6-methoxy-1,4-benzoquinone. 2-Polyprenyl-6-methoxy-1,4-benzoquinone + S-Adenosyl-L-methionine <=> 2-Polyprenyl-3-methyl-6-methoxy-1,4-benzoquinone + S-Adenosyl-L-homocysteine (R08774). Catalysed by 2-methoxy-6-polyprenyl-1,4-benzoquinol methylase: 100641458.
  L-Homocysteine <=> L-Methionine. S-Methyl-L-methionine + L-Homocysteine <=> 2 L-Methionine (R11063, EC 2.1.1.10). Catalysed by homocysteine S-methyltransferase: 100638667.
  Sucrose <=> D-Glucose + D-Fructose. Sucrose + H2O <=> D-Fructose + D-Glucose (R00801, EC 3.2.1.20). Catalysed by alpha-glucosidase: 100640987; lysosomal alpha-glucosidase: 100634817.
  alpha,alpha-Trehalose <=> D-Glucose. alpha,alpha-Trehalose + H2O <=> 2 D-Glucose (R00010, EC 3.2.1.28). Catalysed by alpha,alpha-trehalase: 100640494.
  Cellulose <=> Cellobiose. Cellulose + H2O <=> Cellulose + Cellobiose (R02886, EC 3.2.1.91). Catalysed by cellulose 1,4-beta-cellobiosidase: 100635988.
  Cellobiose <=> D-Glucose. Cellobiose + H2O <=> 2 D-Glucose (R00306, EC 3.2.1.21). Catalysed by beta-glucosidase: 100635636, 100638070, 100642018, 105316759.
  Cellodextrin <=> Cellobiose. Cellodextrin + (n-2) H2O <=> (n-2) D-Glucose + Cellobiose (R02887, EC 3.2.1.21). Catalysed by beta-glucosidase: 100635636, 100638070, 100642018, 105316759.
  Cellodextrin <=> Cellobiose (R11308, EC 3.2.1.91). Catalysed by cellulose 1,4-beta-cellobiosidase: 100635988.
  beta-D-Glucoside <=> D-Glucose. beta-D-Glucoside + H2O <=> D-Glucose + ROH (R03527, EC 3.2.1.21). Catalysed by beta-glucosidase: 100635636, 100638070, 100642018, 105316759.
  UDP-glucuronate <=> D-Glucuronate. UDP-glucuronate + H2O <=> UDP + D-Glucuronate (R08615, EC 2.4.1.17). Catalysed by glucuronosyltransferase: 105312289, 105314183, 105314184, 105316309, 105316448, 105316449, 105316922.
  D-Glucuronolactone <=> D-Glucarate. D-Glucuronolactone + NAD+ + 2 H2O <=> D-Glucarate + NADH + H+ (R02957, EC 1.2.1.3). Catalysed by aldehyde dehydrogenase (NAD+): 100632196, 100635156, 100638181, 100641287, 105312369; aldehyde dehydrogenase family 7 member A1: 100634152, 100639963, 100640016.
  Indole-3-acetaldehyde <=> Indole-3-acetate. Indole-3-acetaldehyde + NAD+ + H2O <=> Indole-3-acetate + NADH + H+ (R02678, EC 1.2.1.3). Catalysed by aldehyde dehydrogenase (NAD+): 100632196, 100635156, 100638181, 100641287, 105312369; aldehyde dehydrogenase family 7 member A1: 100634152, 100639963, 100640016.
  L-Formylkynurenine <=> Formylanthranilate. L-Formylkynurenine + H2O <=> Formylanthranilate + L-Alanine (R03936, EC 3.7.1.3). Catalysed by kynureninase: 100642011.
  Formylanthranilate <=> Anthranilate. Formylanthranilate + H2O <=> Formate + Anthranilate (R00988, EC 3.5.1.9). Catalysed by arylformamidase: 105312956.
  Anthranilate <=> L-Kynurenine. L-Kynurenine + H2O <=> Anthranilate + L-Alanine (R00987, EC 3.7.1.3). Catalysed by kynureninase: 100642011.
  L-Kynurenine <=> 4-(2-Aminophenyl)-2,4-dioxobutanoate. L-Kynurenine + 2-Oxoglutarate <=> 4-(2-Aminophenyl)-2,4-dioxobutanoate + L-Glutamate (R01956, EC 2.6.1.7). Catalysed by kynurenine---oxoglutarate transaminase / cysteine-S-conjugate beta-lyase / glutamine---phenylpyruvate transaminase: 100641141.
  3-Hydroxyanthranilate <=> Cinnavalininate. 2 3-Hydroxyanthranilate + 4 Oxygen <=> Cinnavalininate + 2 Superoxide + 2 Hydrogen peroxide + 2 H+ (R02670, EC 1.11.1.6). Catalysed by catalase: 100631516, 100640638.
  Nicotinamide <=> 1-Methylnicotinamide. S-Adenosyl-L-methionine + Nicotinamide + H+ <=> S-Adenosyl-L-homocysteine + 1-Methylnicotinamide (R01269, EC 2.1.1.1). Catalysed by nicotinamide N-methyltransferase: 105313139, 105313443, 105313708, 105314477, 105314910.
  Nicotinate D-ribonucleotide <=> Nicotinate D-ribonucleoside. Nicotinate D-ribonucleotide + H2O <=> Nicotinate D-ribonucleoside + Orthophosphate (R03346, EC 3.1.3.5). Catalysed by 5'-nucleotidase: 100632230, 100637977, 100642075.
  Nicotinate D-ribonucleoside <=> Nicotinate. Nicotinate D-ribonucleoside + Orthophosphate <=> Nicotinate + alpha-D-Ribose 1-phosphate + H+ (R02295, EC 2.4.2.1). Catalysed by purine-nucleoside phosphorylase: 100635928, 100636351, 100641067, 109580769.
  Nicotinate D-ribonucleotide <=> Nicotinate D-ribonucleoside. Nicotinate D-ribonucleotide + ADP <=> Nicotinate D-ribonucleoside + ATP (R03347, EC 2.7.1.173). Catalysed by nicotinamide/nicotinate riboside kinase: 109584564.
  NAD+ <=> Nicotinamide. NAD+ + H2O <=> Nicotinamide + ADP-ribose (R00102, EC 3.2.2.6). Catalysed by ADP-ribosyl cyclase 2: 105312071, 105312710; NAD(+) hydrolase SARM1: 100637671.
  NAD+ <=> NADP+. ATP + NAD+ <=> ADP + NADP+ (R00104, EC 2.7.1.23). Catalysed by NAD+ kinase: 100640413, 105313775.
  NAD+ <=> Nicotinamide. NAD+ + Histone N6-acetyl-L-lysine + H2O <=> Nicotinamide + Histone-L-lysine + O-Acetyl-ADP-ribose + H+ (R10633, EC 2.3.1.286). Catalysed by NAD-dependent protein deacetylase sirtuin 1: 100639948; NAD-dependent protein deacetylase sirtuin 2: 100641113, 100641763, 109589498; NAD-dependent protein deacetylase sirtuin 3: 100638465; NAD-dependent protein deacetylase sirtuin 5: 100637022; NAD-dependent protein deacetylase sirtuin 6: 100632211, 100632618, 100636141, 100636500.
  NAD+ <=> Nicotinamide. NAD+ + Protein N6-acetyl-L-lysine + H2O <=> Nicotinamide + Protein lysine + O-Acetyl-ADP-ribose + H+ (R10634, EC 2.3.1.286). Catalysed by NAD-dependent protein deacetylase sirtuin 1: 100639948; NAD-dependent protein deacetylase sirtuin 2: 100641113, 100641763, 109589498; NAD-dependent protein deacetylase sirtuin 3: 100638465; NAD-dependent protein deacetylase sirtuin 5: 100637022; NAD-dependent protein deacetylase sirtuin 6: 100632211, 100632618, 100636141, 100636500.
  NAD+ <=> NADP+. NADPH + NAD+ + H+ <=> NADP+ + NADH + H+ (R13176, EC 7.1.1.1). Catalysed by proton-translocating NAD(P)+ transhydrogenase: 100633041.
  dGDP <=> dGTP. dGTP + Pyruvate <=> dGDP + Phosphoenolpyruvate (R01858, EC 2.7.1.40). Catalysed by pyruvate kinase: 100632648, 100633847, 100639129.
  dGDP <=> dGMP. ATP + dGMP <=> ADP + dGDP (R02090, EC 2.7.4.8). Catalysed by guanylate kinase: 100637674.
  dCDP <=> dCMP. ATP + dCMP <=> ADP + dCDP (R01665, EC 2.7.4.14). Catalysed by UMP-CMP kinase: 100640424.
  dCDP <=> dCMP. dCDP + H2O <=> dCMP + Orthophosphate (R01667, EC 3.6.1.12). Catalysed by dCTP diphosphatase: 100641006, 100641260.
  Links Enzyme N6-(lipoyl)lysine + 4-Methyl-2-oxopentanoate and [Dihydrolipoyllysine-residue (2-methylpropanoyl)transferase] S-(3-methylbutanoyl)dihydrolipoyllysine. 4-Methyl-2-oxopentanoate + Enzyme N6-(lipoyl)lysine <=> [Dihydrolipoyllysine-residue (2-methylpropanoyl)transferase] S-(3-methylbutanoyl)dihydrolipoyllysine + CO2 (R01702, EC 1.2.4.4). Catalysed by 2-oxoisovalerate dehydrogenase E1 component subunit alpha: 100633338.
  4-Guanidinobutanoate <=> 4-Aminobutanoate. L-Arginine + 4-Aminobutanoate <=> L-Ornithine + 4-Guanidinobutanoate (R01989, EC 2.1.4.1). Catalysed by glycine amidinotransferase: 100639745.
  4-Guanidinobutanoate <=> 4-Aminobutanoate. 4-Guanidinobutanoate + H2O <=> 4-Aminobutanoate + Urea (R01990, EC 3.5.3.7). Catalysed by guanidinobutyrase: 100634127.
  Pyridoxal phosphate <=> Pyridoxamine phosphate. Pyridoxamine phosphate + H2O + Oxygen <=> Pyridoxal phosphate + Ammonia + Hydrogen peroxide (R00277, EC 1.4.3.5). Catalysed by pyridoxamine 5'-phosphate oxidase: 100635257, 105316404, 105316423, 105316435.
  Pyridoxamine phosphate <=> Pyridoxamine. ATP + Pyridoxamine <=> ADP + Pyridoxamine phosphate (R02493, EC 2.7.1.35). Catalysed by pyridoxine kinase: 100642002.
  Pyridoxamine phosphate <=> Pyridoxamine. Pyridoxamine + Orthophosphate <=> Pyridoxamine phosphate + H2O (R02494, EC 3.1.3.74). Catalysed by pyridoxal phosphate phosphatase PHOSPHO2: 105312510.
  D-Gluconic acid <=> D-Glucono-1,5-lactone. D-Glucono-1,5-lactone + H2O <=> D-Gluconic acid (R01519, EC 3.1.1.17). Catalysed by gluconolactonase: 100631921, 109580772.
  D-Gluconic acid <=> 6-Phospho-D-gluconate. ATP + D-Gluconic acid <=> ADP + 6-Phospho-D-gluconate (R01737, EC 2.7.1.12). Catalysed by gluconokinase: 100641815.
  O-Phospho-L-serine <=> L-Cysteine. O-Phospho-L-serine + Hydrogen sulfide <=> L-Cysteine + Orthophosphate (R07274, EC 2.5.1.47). Catalysed by cysteine synthase: 100634700.
  Tryptamine <=> Indole-3-acetaldehyde. Tryptamine + H2O + Oxygen <=> Indole-3-acetaldehyde + Ammonia + Hydrogen peroxide (R02173, EC 1.4.3.4). Catalysed by monoamine oxidase: 100632498.
  11beta-Hydroxyandrost-4-ene-3,17-dione <=> Adrenosterone. 11beta-Hydroxyandrost-4-ene-3,17-dione + NADP+ <=> Adrenosterone + NADPH + H+ (R04758, EC 1.1.1.146). Catalysed by corticosteroid 11-beta-dehydrogenase isozyme 1: 100631443.
  Androstenedione <=> 5alpha-Androstane-3,17-dione. 5alpha-Androstane-3,17-dione + NADP+ <=> Androstenedione + NADPH + H+ (R10242, EC 1.3.1.22). Catalysed by 3-oxo-5-alpha-steroid 4-dehydrogenase 1: 100633807; 3-oxo-5-alpha-steroid 4-dehydrogenase 3 / polyprenol reductase: 105312044.
  Androsterone <=> Androsterone glucuronide. Androsterone + UDP-glucuronate <=> Androsterone glucuronide + UDP (R02478, EC 2.4.1.17). Catalysed by glucuronosyltransferase: 105312289, 105314183, 105314184, 105316309, 105316448, 105316449, 105316922.
  Estrone <=> Estradiol-17beta. Estradiol-17beta + NAD+ <=> Estrone + NADH + H+ (R02352, EC 1.1.1.62). Catalysed by 17beta-estradiol 17-dehydrogenase / very-long-chain 3-oxoacyl-CoA reductase: 100635095, 100636816; 17beta-estradiol 17-dehydrogenase / 3beta-hydroxysteroid 3-dehydrogenase: 100638506.
  Estriol <=> 16alpha-Hydroxyestrone. Estriol + NAD+ <=> 16alpha-Hydroxyestrone + NADH + H+ (R04681, EC 1.1.1.62). Catalysed by 17beta-estradiol 17-dehydrogenase / very-long-chain 3-oxoacyl-CoA reductase: 100635095, 100636816; 17beta-estradiol 17-dehydrogenase / 3beta-hydroxysteroid 3-dehydrogenase: 100638506.
  Estriol <=> 16alpha-Hydroxyestrone. Estriol + NADP+ <=> 16alpha-Hydroxyestrone + NADPH + H+ (R04682, EC 1.1.1.62). Catalysed by 17beta-estradiol 17-dehydrogenase / very-long-chain 3-oxoacyl-CoA reductase: 100635095, 100636816; 17beta-estradiol 17-dehydrogenase / 3beta-hydroxysteroid 3-dehydrogenase: 100638506.
  Estrone <=> Estradiol-17beta. Estradiol-17beta + NADP+ <=> Estrone + NADPH + H+ (R02353, EC 1.1.1.62). Catalysed by 17beta-estradiol 17-dehydrogenase / very-long-chain 3-oxoacyl-CoA reductase: 100635095, 100636816; 17beta-estradiol 17-dehydrogenase / 3beta-hydroxysteroid 3-dehydrogenase: 100638506.
  Thymidine <=> dTMP. ATP + Thymidine <=> ADP + dTMP (R01567, EC 2.7.1.21). Catalysed by thymidine kinase: 100639302.
  dTMP <=> dTDP. dTDP + H2O <=> dTMP + Orthophosphate (R02092, EC 3.6.1.5). Catalysed by apyrase: 100640703, 105313493.
  dTDP <=> dTTP. dTTP + H2O <=> dTDP + Orthophosphate (R02095, EC 3.6.1.5). Catalysed by apyrase: 100640703, 105313493.
  Thymidine <=> dTMP. dTMP + H2O <=> Thymidine + Orthophosphate (R01569, EC 3.1.3.5, 3.1.3.89). Catalysed by 5'-nucleotidase: 100632230, 100637977, 100642075; 5'-deoxynucleotidase: 100631788.
  Biotin <=> Biotinyl-5'-AMP. ATP + Biotin <=> Diphosphate + Biotinyl-5'-AMP (R01074, EC 6.3.4.10, 6.3.4.11, 6.3.4.15, 6.3.4.9). Catalysed by biotin---protein ligase: 100632425.
  Biotinyl-5'-AMP <=> Holo-[carboxylase]. Biotinyl-5'-AMP + Apo-[carboxylase] <=> AMP + Holo-[carboxylase] (R05145, EC 6.3.4.10, 6.3.4.11, 6.3.4.15, 6.3.4.9). Catalysed by biotin---protein ligase: 100632425.
  HCO3- <=> CO2. HCO3- + H+ <=> CO2 + H2O (R10092, EC 4.2.1.1). Catalysed by carbonic anhydrase: 100632461, 100635510, 105313918; carbonic anhydrase 2: 100631784.
  Starch <=> Dextrin. Starch <=> Dextrin + Maltose (R02112, EC 3.2.1.1). Catalysed by alpha-amylase: 100638552.
  Maltodextrin <=> Maltose. Maltodextrin + H2O <=> Maltose (R11262, EC 3.2.1.1). Catalysed by alpha-amylase: 100638552.
  Maltose <=> D-Glucose. Maltose + H2O <=> 2 D-Glucose (R00028, EC 3.2.1.20). Catalysed by alpha-glucosidase: 100640987; lysosomal alpha-glucosidase: 100634817.
  6-Pyruvoyltetrahydropterin <=> 6-Lactoyl-5,6,7,8-tetrahydropterin. 6-Lactoyl-5,6,7,8-tetrahydropterin + NADP+ <=> 6-Pyruvoyltetrahydropterin + NADPH + H+ (R04285, EC 1.1.1.184). Catalysed by carbonyl reductase 1: 100637791.
  6-Lactoyl-5,6,7,8-tetrahydropterin <=> Tetrahydrobiopterin. Tetrahydrobiopterin + NADP+ <=> 6-Lactoyl-5,6,7,8-tetrahydropterin + NADPH + H+ (R01813, EC 1.1.1.153). Catalysed by sepiapterin reductase: 100633666, 100635251, 100637027, 100637154, 100639131.
  Tetrahydrobiopterin <=> Dihydrobiopterin. Dihydrobiopterin + NADH + H+ <=> Tetrahydrobiopterin + NAD+ (R01793, EC 1.5.1.34). Catalysed by dihydropteridine reductase: 100635681.
  7,8-Dihydrobiopterin <=> Sepiapterin. 7,8-Dihydrobiopterin + NADP+ <=> Sepiapterin + NADPH + H+ (R02975, EC 1.1.1.153, 1.1.1.184). Catalysed by sepiapterin reductase: 100633666, 100635251, 100637027, 100637154, 100639131; carbonyl reductase 1: 100637791.
  Tetrahydrobiopterin <=> Dihydrobiopterin. Dihydrobiopterin + NADPH + H+ <=> Tetrahydrobiopterin + NADP+ (R01794, EC 1.5.1.34). Catalysed by dihydropteridine reductase: 100635681.
  Tetrahydrobiopterin <=> 4a-Hydroxytetrahydrobiopterin. L-Phenylalanine + Tetrahydrobiopterin + Oxygen <=> L-Tyrosine + 4a-Hydroxytetrahydrobiopterin (R07211, EC 1.14.16.1). Catalysed by phenylalanine-4-hydroxylase: 100631768, 100636140.
  4a-Hydroxytetrahydrobiopterin <=> Dihydrobiopterin. 4a-Hydroxytetrahydrobiopterin <=> Dihydrobiopterin + H2O (R04734, EC 4.2.1.96). Catalysed by 4a-hydroxytetrahydrobiopterin dehydratase: 100632198, 100633872, 100637355.
  6-(1'-Hydroxy-2'-oxopropyl)-tetrahydropterin <=> 6-Pyruvoyltetrahydropterin. 6-(1'-Hydroxy-2'-oxopropyl)-tetrahydropterin + NADP+ <=> 6-Pyruvoyltetrahydropterin + NADPH + H+ (R11763, EC 1.1.1.153). Catalysed by sepiapterin reductase: 100633666, 100635251, 100637027, 100637154, 100639131.
  Tetrahydrobiopterin <=> 7,8-Dihydrobiopterin. Tetrahydrobiopterin + NADP+ <=> 7,8-Dihydrobiopterin + NADPH + H+ (R11765, EC 1.5.1.3). Catalysed by dihydrofolate reductase: 105312241.
  Naringenin <=> Naringenin 7-O-beta-D-glucoside. Naringenin 7-O-beta-D-glucoside + H2O <=> Naringenin + beta-D-Glucose (R13081, EC 3.2.1.21). Catalysed by beta-glucosidase: 100635636, 100638070, 100642018, 105316759.
  N-Acetylneuraminate <=> N-Acetyl-D-mannosamine. N-Acetylneuraminate <=> N-Acetyl-D-mannosamine + Pyruvate (R01811, EC 4.1.3.3). Catalysed by N-acetylneuraminate lyase: 100635151.
  Tyramine <=> 4-Hydroxyphenylacetaldehyde. Tyramine + H2O + Oxygen <=> 4-Hydroxyphenylacetaldehyde + Ammonia + Hydrogen peroxide (R02382, EC 1.4.3.4). Catalysed by monoamine oxidase: 100632498.
  Very-long-chain acyl-CoA <=> Very-long-chain trans-2,3-dehydroacyl-CoA. Very-long-chain acyl-CoA + NADP+ <=> Very-long-chain trans-2,3-dehydroacyl-CoA + NADPH + H+ (R10828, EC 1.3.1.93). Catalysed by very-long-chain enoyl-CoA reductase: 100640363.
  (S)-4-Hydroxymandelonitrile <=> Dhurrin. Dhurrin + H2O <=> (S)-4-Hydroxymandelonitrile + beta-D-Glucose (R10035, EC 3.2.1.21). Catalysed by beta-glucosidase: 100635636, 100638070, 100642018, 105316759.
  Sphinganine <=> Sphinganine 1-phosphate. ATP + Sphinganine <=> ADP + Sphinganine 1-phosphate (R02976, EC 2.7.1.91). Catalysed by sphingosine kinase: 100632946, 105313400.
